One subsystem of KBase model GCF_000015505.1, a genome-scale metabolic model of Polaromonas naphthalenivorans CJ2: 13 reactions and 7 genes.
The model file names no subsystems; reactions are grouped by the subsystem or pathway that their identifiers have in BiGG, VMH, KEGG or MetaCyc, so a group may be only a fragment of its pathway.

1. chorismate:L-glutamine aminotransferase, EC 2.6.1.85
   L-Glutamine + Chorismate ⇌ L-Glutamate + ADC  (cytosol)
   Genes: PNAP_RS18255 or PNAP_RS18255 or PNAP_RS04680
   KEGG R01716

2. 7,8-dihydropteroate:L-glutamate ligase (ADP-forming), EC 6.3.2.12, 6.3.2.17
   ATP + L-Glutamate + Dihydropteroate → ADP + Phosphate + H+ + Dihydrofolate  (cytosol)
   Genes: PNAP_RS05430
   KEGG R02237

3. Tetrahydrofolate:L-glutamate gamma-ligase (ADP-forming), EC 6.3.2.17
   ATP + L-Glutamate + Tetrahydrofolate → ADP + Phosphate + H+ + THF-L-glutamate  (cytosol)
   Genes: PNAP_RS05430
   KEGG R00942

4. 4-amino-4-deoxychorismate pyruvate-lyase, EC 4.1.3.38
   ADC → Pyruvate + H+ + ABEE  (cytosol)
   Genes: PNAP_RS04680
   KEGG R05553

5. 2-amino-4-hydroxy-6-hydroxymethyl-7,8-dihydropteridine-diphosphate:4-aminobenzoate 2-amino-4-hydroxydihydropteridine-6-methenyltransferase, EC 2.5.1.15
   ABEE + 2-Amino-4-hydroxy-6-hydroxymethyl-7-8-dihydropteridinediphosphate → PPi + H+ + Dihydropteroate  (cytosol)
   Genes: PNAP_RS13035
   KEGG R03067

6. 2-amino-4-hydroxy-6-hydroxymethyl-7,8-dihydropteridine:4-aminobenzoate 2-amino-4-hydroxydihydropteridine-6-methenyltransferase, EC 2.5.1.15
   ABEE + 6-hydroxymethyl dihydropterin ⇌ H2O + Dihydropteroate  (cytosol)
   Genes: PNAP_RS13035
   KEGG R03066

7. GTP 8,9-hydrolase, EC 3.5.4.16
   H2O + GTP → Formamidopyrimidine nucleoside triphosphate  (cytosol)
   Genes: PNAP_RS04545
   KEGG R00428

8. formamidopyrimidine nucleoside triphosphate amidohydrolase, EC 3.5.4.16
   H2O + Formamidopyrimidine nucleoside triphosphate ⇌ Formate + H+ + 2,5-Diaminopyrimidine nucleoside triphosphate  (cytosol)
   Genes: PNAP_RS04545
   KEGG R05046

9. 2,5-Diaminopyrimidine nucleoside triphosphate mutase, EC 3.5.4.16
   2,5-Diaminopyrimidine nucleoside triphosphate ⇌ 2,5-Diamino-6-(5'-triphosphoryl-3',4'-trihydroxy-2'-oxopentyl)- amino-4-oxopyrimidine  (cytosol)
   Genes: PNAP_RS04545
   KEGG R05048

10. 2-Amino-4-hydroxy-6-(erythro-1,2,3-trihydroxypropyl) dihydropteridine triphosphate hydrolase, EC 3.5.4.16
   2,5-Diamino-6-(5'-triphosphoryl-3',4'-trihydroxy-2'-oxopentyl)- amino-4-oxopyrimidine → H2O + 7,8-Dihydroneopterin 3'-triphosphate  (cytosol)
   Genes: PNAP_RS04545
   KEGG R04639

11. 2-Amino-4-hydroxy-6-(erythro-1,2,3-trihydroxypropyl) dihydropteridine triphosphate phosphohydrolase (alkaline optimum), EC 3.1.3.1
   3 H2O + 7,8-Dihydroneopterin 3'-triphosphate → 3 Phosphate + 3 H+ + Dihydroneopterin  (cytosol)
   KEGG R04620

12. 2-amino-4-hydroxy-6-(D-erythro-1,2,3-trihydroxypropyl)-7,8-dihydropteridine glycolaldehyde-lyase, EC 4.1.2.25
   Dihydroneopterin ⇌ Glycolaldehyde + 6-hydroxymethyl dihydropterin  (cytosol)
   Genes: PNAP_RS02570
   KEGG R03504

13. ATP:2-amino-4-hydroxy-6-hydroxymethyl-7,8-dihydropteridine 6'-pyrophosphotransferase, EC 2.7.6.3
   ATP + 6-hydroxymethyl dihydropterin ⇌ AMP + H+ + 2-Amino-4-hydroxy-6-hydroxymethyl-7-8-dihydropteridinediphosphate  (cytosol)
   Genes: PNAP_RS14955
   KEGG R03503

Subsystem: Folate biosynthesis